RNA degradation - Listeria monocytogenes La111 (serotype 1/2a)
KEGG pathway lmoe03018
Organism: Listeria monocytogenes La111 (serotype 1/2a) (Prokaryotes > Bacteria > Bacilli > Listeria)
Projected from a reference pathway through KEGG orthologs, so not all of it need apply to this organism.
Class: Genetic Information Processing > Folding, sorting and degradation

The correct processing, quality control and turnover of cellular RNA molecules are critical to many aspects in the expression of genetic information. In eukaryotes, two major pathways of mRNA decay exist and both pathways are initiated by poly(A) shortening of the mRNA. In the 5' to 3' pathway, this is followed by decapping which then permits the 5' to 3' exonucleolytic degradation of transcripts. In the 3' to 5' pathway, the exosome, a large multisubunit complex, plays a key role. The exosome exists in archaeal cells, too. In bacteria, endoribonuclease E, a key enzyme involved in RNA decay and processing, organizes a protein complex called degradosome. RNase E or R interacts with the phosphate-dependent exoribonuclease polynucleotide phosphorylase, DEAD-box helicases, and additional factors in the RNA-degrading complex.

Genes
BN418_1839: 6-phosphofructokinase [K00850; EC 2.7.1.11]
BN418_1569: Polyribonucleotide nucleotidyltransferase [K00962; EC 2.7.7.8]
BN418_3018: transcription termination factor Rho [K03628]
BN418_2331: Probable ATP-dependent DNA helicase recS [K03654; EC 5.6.2.4]
BN418_3264: Probable ATP-dependent DNA helicase recQ [K03654; EC 5.6.2.4]
BN418_1531: host factor-I protein [K03666]
BN418_1731: molecular chaperone DnaK [K04043]
BN418_2486: 60 kDa chaperonin [K04077; EC 5.6.1.7]
BN418_1043: DEAD-box ATP-dependent RNA helicase CshA [K05592; EC 5.6.2.7]
BN418_2898: Ribonuclease R [K12573; EC 3.1.13.1]
BN418_1683: Ribonuclease J 2 [K12574; EC 3.1.-.-]
BN418_1645: ribonucrease Y [K18682; EC 3.1.-.-]
